De Novo Triacylglycerol Biosynthesis TG(18:4(6Z,9Z,12Z,15Z)/20:0/18:4(6Z,9Z,12Z,15Z)) (SMP0157967)

Organism: Bos taurus
Category: Metabolite Pathway / Metabolic
Propagated by homology from SMP0025788

Summary:
A triglyceride (TG, triacylglycerol, TAG, or triacylglyceride) is an ester derived from glycerol and three fatty acids. Triglycerides are the main constituents of body fat in humans and other animals, as well as vegetable fat. They are also present in the blood to enable the bidirectional transference of adipose fat and blood glucose from the liver, and are a major component of human skin oils. (Wikipedia) De novo biosynthesis of triglycerides is also known as the phosphatidic acid pathway, and it is mainly associated with the liver and adipose tissue. All membrane-localized enzymes are coloured dark green in the image. First, dihydroxyacetone phosphate (or glycerone phosphate) from glycolysis is used by the cytosolic enzyme glycerol-3-phosphate dehydrogenase [NAD(+)] to synthesize sn-glycerol 3-phosphate. Second, the mitochondrial outer membrane enzyme glycerol-3-phosphate acyltransferase esterifies an acyl-group to the sn-1 position of sn-glycerol 3-phosphate to form 1-acyl-sn-glycerol 3-phosphate (lysophosphatidic acid or LPA). The next three steps are localized to the endoplasmic reticulum membrane. The enzyme 1-acyl-sn-glycerol-3-phosphate acyltransferase converts LPA into phosphatidic acid (1,2-diacyl-sn-glycerol 3-phosphate) by esterifying an acyl-group to the sn-2 position of the glycerol backbone. Next, magnesium-dependent phosphatidate phosphatase catalyzes the conversion of phosphatidic acid into diacylglycerol. Last, the enzyme diacylglycerol O-acyltransferase synthesizes triacylglycerol from diacylglycerol and a fatty acyl-CoA.

Reactions among these elements:
1. Dihydroxyacetone phosphate + NADH => Glycerol 3-phosphate + NAD; catalysed by Glycerol-3-phosphate dehydrogenase [NAD(+)], cytoplasmic (GPD1)
2. Stearidonoyl-CoA + Glycerol 3-phosphate => Coenzyme A + LysoPA(18:4(6Z,9Z,12Z,15Z)/0:0); catalysed by Glycerol-3-phosphate acyltransferase (GNPAT)
3. LysoPA(18:4(6Z,9Z,12Z,15Z)/0:0) + Eicosanoyl-CoA => Coenzyme A + PA(18:4(6Z,9Z,12Z,15Z)/20:0); catalysed by 1-Acyl-sn-glycerol-3-phosphate acyltransferase (AGPAT1)
4. PA(18:4(6Z,9Z,12Z,15Z)/20:0) + Water => DG(18:4(6Z,9Z,12Z,15Z)/20:0/0:0) + Phosphate; catalysed by Phosphatidate phosphatase
5. DG(18:4(6Z,9Z,12Z,15Z)/20:0/0:0) + Stearidonoyl-CoA => TG(18:4(6Z,9Z,12Z,15Z)/20:0/18:4(6Z,9Z,12Z,15Z)) + Coenzyme A; catalysed by Diacylglycerol O-acyltransferase

Proteins:
Glycerol-3-phosphate dehydrogenase [NAD(+)], cytoplasmic (GPD1, Q5EA88)

Metabolites:
Coenzyme A; DG(18:4(6Z,9Z,12Z,15Z)/20:0/0:0); Dihydroxyacetone phosphate; Eicosanoyl-CoA; Glycerol 3-phosphate; Hydrogen Ion; LysoPA(18:4(6Z,9Z,12Z,15Z)/0:0); NAD; NADH; PA(18:4(6Z,9Z,12Z,15Z)/20:0); Phosphate; Stearidonoyl-CoA; TG(18:4(6Z,9Z,12Z,15Z)/20:0/18:4(6Z,9Z,12Z,15Z)); Water

References:
PMID 16305752, PMID 16276094, PMID 11860120, PMID 19393038, PMID 11827942, PMID 12077321